A KEGG organism pathway
Organism: Bombus terrestris (buff-tailed bumblebee) (Eukaryotes > Animals > Insects > Hymenoptera)
Projected from a reference pathway through KEGG orthologs, so not all of it need apply to this organism.

Reaction sequence 1
Step 1: Acetyl-[acyl-carrier protein] + Malonyl-[acyl-carrier protein] => Acetoacetyl-[acp]. Acetyl-[acyl-carrier protein] + Malonyl-[acyl-carrier protein] <=> Acetoacetyl-[acp] + CO2 + Acyl-carrier protein (R04355, EC 2.3.1.179, 2.3.1.85). Catalysed by fatty acid synthase, animal type: 100644763, FASN1 (100652317); 3-oxoacyl-[acyl-carrier-protein] synthase II: 100651277.
Step 2: Acetoacetyl-[acp] => (3R)-3-Hydroxybutanoyl-[acyl-carrier protein]. (3R)-3-Hydroxybutanoyl-[acyl-carrier protein] + NADP+ <=> Acetoacetyl-[acp] + NADPH + H+ (R04533, EC 2.3.1.85). Catalysed by fatty acid synthase, animal type: 100644763, FASN1.
Step 3: (3R)-3-Hydroxybutanoyl-[acyl-carrier protein] => But-2-enoyl-[acyl-carrier protein]. (3R)-3-Hydroxybutanoyl-[acyl-carrier protein] <=> But-2-enoyl-[acyl-carrier protein] + H2O (R04428, EC 2.3.1.85). Catalysed by fatty acid synthase, animal type: 100644763, FASN1.
Step 4: But-2-enoyl-[acyl-carrier protein] => Butyryl-[acp]. Butyryl-[acp] + NADP+ <=> But-2-enoyl-[acyl-carrier protein] + NADPH + H+ (R04430, EC 2.3.1.85, 1.3.1.-). Catalysed by fatty acid synthase, animal type: 100644763, FASN1; mitochondrial enoyl-[acyl-carrier protein] reductase / trans-2-enoyl-CoA reductase: 100649045.
Step 5: Butyryl-[acp] + Malonyl-[acyl-carrier protein] => 3-Oxohexanoyl-[acp]. Butyryl-[acp] + Malonyl-[acyl-carrier protein] <=> 3-Oxohexanoyl-[acp] + CO2 + Acyl-carrier protein (R04952, EC 2.3.1.179, 2.3.1.85). Catalysed by fatty acid synthase, animal type: 100644763, FASN1; 3-oxoacyl-[acyl-carrier-protein] synthase II: 100651277.
Step 6: 3-Oxohexanoyl-[acp] => (3R)-3-Hydroxyhexanoyl-[acyl-carrier protein]. (3R)-3-Hydroxyhexanoyl-[acyl-carrier protein] + NADP+ <=> 3-Oxohexanoyl-[acp] + NADPH + H+ (R04953, EC 2.3.1.85). Catalysed by fatty acid synthase, animal type: 100644763, FASN1.
Step 7: (3R)-3-Hydroxyhexanoyl-[acyl-carrier protein] => trans-Hex-2-enoyl-[acp]. (3R)-3-Hydroxyhexanoyl-[acyl-carrier protein] <=> trans-Hex-2-enoyl-[acp] + H2O (R04954, EC 2.3.1.85). Catalysed by fatty acid synthase, animal type: 100644763, FASN1.
Step 8: trans-Hex-2-enoyl-[acp] => Hexanoyl-[acp]. Hexanoyl-[acp] + NADP+ <=> trans-Hex-2-enoyl-[acp] + NADPH + H+ (R04956, EC 2.3.1.85, 1.3.1.-). Catalysed by fatty acid synthase, animal type: 100644763, FASN1; mitochondrial enoyl-[acyl-carrier protein] reductase / trans-2-enoyl-CoA reductase: 100649045.
Step 9: Hexanoyl-[acp] + Malonyl-[acyl-carrier protein] => 3-Oxooctanoyl-[acp]. Hexanoyl-[acp] + Malonyl-[acyl-carrier protein] <=> 3-Oxooctanoyl-[acp] + CO2 + Acyl-carrier protein (R04957, EC 2.3.1.179, 2.3.1.85). Catalysed by fatty acid synthase, animal type: 100644763, FASN1; 3-oxoacyl-[acyl-carrier-protein] synthase II: 100651277.
Step 10: 3-Oxooctanoyl-[acp] => (3R)-3-Hydroxyoctanoyl-[acyl-carrier protein]. (3R)-3-Hydroxyoctanoyl-[acyl-carrier protein] + NADP+ <=> 3-Oxooctanoyl-[acp] + NADPH + H+ (R04536, EC 2.3.1.85). Catalysed by fatty acid synthase, animal type: 100644763, FASN1.
Step 11: (3R)-3-Hydroxyoctanoyl-[acyl-carrier protein] => trans-Oct-2-enoyl-[acp]. (3R)-3-Hydroxyoctanoyl-[acyl-carrier protein] <=> trans-Oct-2-enoyl-[acp] + H2O (R04537, EC 2.3.1.85). Catalysed by fatty acid synthase, animal type: 100644763, FASN1.
Step 12: trans-Oct-2-enoyl-[acp] => Octanoyl-[acp]. Octanoyl-[acp] + NADP+ <=> trans-Oct-2-enoyl-[acp] + NADPH + H+ (R04959, EC 2.3.1.85, 1.3.1.-). Catalysed by fatty acid synthase, animal type: 100644763, FASN1; mitochondrial enoyl-[acyl-carrier protein] reductase / trans-2-enoyl-CoA reductase: 100649045.
Step 13: Octanoyl-[acp] + Malonyl-[acyl-carrier protein] => 3-Oxodecanoyl-[acp]. Octanoyl-[acp] + Malonyl-[acyl-carrier protein] <=> 3-Oxodecanoyl-[acp] + CO2 + Acyl-carrier protein (R04960, EC 2.3.1.179, 2.3.1.85). Catalysed by fatty acid synthase, animal type: 100644763, FASN1; 3-oxoacyl-[acyl-carrier-protein] synthase II: 100651277.
Step 14: 3-Oxodecanoyl-[acp] => (3R)-3-Hydroxydecanoyl-[acyl-carrier protein]. (3R)-3-Hydroxydecanoyl-[acyl-carrier protein] + NADP+ <=> 3-Oxodecanoyl-[acp] + NADPH (R04534, EC 2.3.1.85). Catalysed by fatty acid synthase, animal type: 100644763, FASN1.
Step 15: (3R)-3-Hydroxydecanoyl-[acyl-carrier protein] => trans-Dec-2-enoyl-[acp]. (3R)-3-Hydroxydecanoyl-[acyl-carrier protein] <=> trans-Dec-2-enoyl-[acp] + H2O (R04535, EC 2.3.1.85). Catalysed by fatty acid synthase, animal type: 100644763, FASN1.
Step 16: trans-Dec-2-enoyl-[acp] => Decanoyl-[acp]. Decanoyl-[acp] + NADP+ <=> trans-Dec-2-enoyl-[acp] + NADPH + H+ (R04962, EC 2.3.1.85, 1.3.1.-). Catalysed by fatty acid synthase, animal type: 100644763, FASN1; mitochondrial enoyl-[acyl-carrier protein] reductase / trans-2-enoyl-CoA reductase: 100649045.
Step 17: Decanoyl-[acp] + Malonyl-[acyl-carrier protein] => 3-Oxododecanoyl-[acp]. Decanoyl-[acp] + Malonyl-[acyl-carrier protein] <=> 3-Oxododecanoyl-[acp] + CO2 + Acyl-carrier protein (R04963, EC 2.3.1.179, 2.3.1.85). Catalysed by fatty acid synthase, animal type: 100644763, FASN1; 3-oxoacyl-[acyl-carrier-protein] synthase II: 100651277.
Step 18: 3-Oxododecanoyl-[acp] => (3R)-3-Hydroxydodecanoyl-[acyl-carrier protein]. (3R)-3-Hydroxydodecanoyl-[acyl-carrier protein] + NADP+ <=> 3-Oxododecanoyl-[acp] + NADPH + H+ (R04964, EC 2.3.1.85). Catalysed by fatty acid synthase, animal type: 100644763, FASN1.
Step 19: (3R)-3-Hydroxydodecanoyl-[acyl-carrier protein] => trans-Dodec-2-enoyl-[acp]. (3R)-3-Hydroxydodecanoyl-[acyl-carrier protein] <=> trans-Dodec-2-enoyl-[acp] + H2O (R04965, EC 2.3.1.85). Catalysed by fatty acid synthase, animal type: 100644763, FASN1.
Step 20: trans-Dodec-2-enoyl-[acp] => Dodecanoyl-[acyl-carrier protein]. Dodecanoyl-[acyl-carrier protein] + NADP+ <=> trans-Dodec-2-enoyl-[acp] + NADPH + H+ (R04725, EC 2.3.1.85, 1.3.1.-). Catalysed by fatty acid synthase, animal type: 100644763, FASN1; mitochondrial enoyl-[acyl-carrier protein] reductase / trans-2-enoyl-CoA reductase: 100649045.
Step 21: Dodecanoyl-[acyl-carrier protein] + Malonyl-[acyl-carrier protein] => 3-Oxotetradecanoyl-[acp]. Dodecanoyl-[acyl-carrier protein] + Malonyl-[acyl-carrier protein] <=> 3-Oxotetradecanoyl-[acp] + CO2 + Acyl-carrier protein (R04726, EC 2.3.1.179, 2.3.1.85). Catalysed by fatty acid synthase, animal type: 100644763, FASN1; 3-oxoacyl-[acyl-carrier-protein] synthase II: 100651277.
Step 22: 3-Oxotetradecanoyl-[acp] => (3R)-3-Hydroxytetradecanoyl-[acyl-carrier protein]. (3R)-3-Hydroxytetradecanoyl-[acyl-carrier protein] + NADP+ <=> 3-Oxotetradecanoyl-[acp] + NADPH + H+ (R04566, EC 2.3.1.85). Catalysed by fatty acid synthase, animal type: 100644763, FASN1.
Step 23: (3R)-3-Hydroxytetradecanoyl-[acyl-carrier protein] => trans-Tetradec-2-enoyl-[acp]. (3R)-3-Hydroxytetradecanoyl-[acyl-carrier protein] <=> trans-Tetradec-2-enoyl-[acp] + H2O (R04568, EC 2.3.1.85). Catalysed by fatty acid synthase, animal type: 100644763, FASN1.
Step 24: trans-Tetradec-2-enoyl-[acp] => Tetradecanoyl-[acp]. Tetradecanoyl-[acp] + NADP+ <=> trans-Tetradec-2-enoyl-[acp] + NADPH + H+ (R04967, EC 2.3.1.85, 1.3.1.-). Catalysed by fatty acid synthase, animal type: 100644763, FASN1; mitochondrial enoyl-[acyl-carrier protein] reductase / trans-2-enoyl-CoA reductase: 100649045.
Step 25: Tetradecanoyl-[acp] + Malonyl-[acyl-carrier protein] => 3-Oxohexadecanoyl-[acp]. Tetradecanoyl-[acp] + Malonyl-[acyl-carrier protein] <=> 3-Oxohexadecanoyl-[acp] + CO2 + Acyl-carrier protein (R04968, EC 2.3.1.179, 2.3.1.85). Catalysed by fatty acid synthase, animal type: 100644763, FASN1; 3-oxoacyl-[acyl-carrier-protein] synthase II: 100651277.
Step 26: 3-Oxohexadecanoyl-[acp] => (3R)-3-Hydroxypalmitoyl-[acyl-carrier protein]. (3R)-3-Hydroxypalmitoyl-[acyl-carrier protein] + NADP+ <=> 3-Oxohexadecanoyl-[acp] + NADPH + H+ (R04543, EC 2.3.1.85). Catalysed by fatty acid synthase, animal type: 100644763, FASN1.
Step 27: (3R)-3-Hydroxypalmitoyl-[acyl-carrier protein] => trans-Hexadec-2-enoyl-[acp]. (3R)-3-Hydroxypalmitoyl-[acyl-carrier protein] <=> trans-Hexadec-2-enoyl-[acp] + H2O (R04544, EC 2.3.1.85). Catalysed by fatty acid synthase, animal type: 100644763, FASN1.
Step 28: trans-Hexadec-2-enoyl-[acp] => Hexadecanoyl-[acp]. Hexadecanoyl-[acp] + NADP+ <=> trans-Hexadec-2-enoyl-[acp] + NADPH + H+ (R04970, EC 2.3.1.85, 1.3.1.-). Catalysed by fatty acid synthase, animal type: 100644763, FASN1; mitochondrial enoyl-[acyl-carrier protein] reductase / trans-2-enoyl-CoA reductase: 100649045.

Reaction sequence 2 (genes listed for only part of it)
Step 1: Palmitoyl-CoA => trans-Hexadec-2-enoyl-CoA. Palmitoyl-CoA + FAD <=> trans-Hexadec-2-enoyl-CoA + FADH2 (R01279, EC 1.3.3.6, 1.3.8.7, 1.3.8.9). Catalysed by acyl-CoA oxidase: 100644825, 100646491, 100648955, 100649142, 100649153, 100649275, 100649394; acyl-CoA dehydrogenase: Mcad (100649997); very long chain acyl-CoA dehydrogenase: Acadvl (100651720).
Step 2: trans-Hexadec-2-enoyl-CoA <=> (S)-3-Hydroxyhexadecanoyl-CoA. (S)-3-Hydroxyhexadecanoyl-CoA <=> trans-Hexadec-2-enoyl-CoA + H2O (R04738, EC 4.2.1.17). Catalysed by enoyl-CoA hydratase: Echs1 (100643996); enoyl-CoA hydratase / long-chain 3-hydroxyacyl-CoA dehydrogenase: Mtpalpha (100642892).
Step 3: (S)-3-Hydroxyhexadecanoyl-CoA <=> 3-Oxopalmitoyl-CoA. (S)-3-Hydroxyhexadecanoyl-CoA + NAD+ <=> 3-Oxopalmitoyl-CoA + NADH + H+ (R04737, EC 1.1.1.211). Catalysed by enoyl-CoA hydratase / long-chain 3-hydroxyacyl-CoA dehydrogenase: Mtpalpha.
Step 4: 3-Oxopalmitoyl-CoA <=> Tetradecanoyl-CoA + Acetyl-CoA. Tetradecanoyl-CoA + Acetyl-CoA <=> CoA + 3-Oxopalmitoyl-CoA (R03991, EC 2.3.1.16). Catalysed by acetyl-CoA acyltransferase 2: yip2 (100651862); acetyl-CoA acyltransferase: Mtpbeta (100651074).
Step 5: Tetradecanoyl-CoA => trans-Tetradec-2-enoyl-CoA. Tetradecanoyl-CoA + FAD <=> trans-Tetradec-2-enoyl-CoA + FADH2 (R03990, EC 1.3.3.6, 1.3.8.7, 1.3.8.9). Catalysed by acyl-CoA oxidase: 100644825, 100646491, 100648955, 100649142, 100649153, 100649275, 100649394; acyl-CoA dehydrogenase: Mcad; very long chain acyl-CoA dehydrogenase: Acadvl.
Step 6: trans-Tetradec-2-enoyl-CoA <=> (S)-3-Hydroxytetradecanoyl-CoA. (S)-3-Hydroxytetradecanoyl-CoA <=> trans-Tetradec-2-enoyl-CoA + H2O (R04740, EC 4.2.1.17). Catalysed by enoyl-CoA hydratase: Echs1; enoyl-CoA hydratase / long-chain 3-hydroxyacyl-CoA dehydrogenase: Mtpalpha.
Step 7: (S)-3-Hydroxytetradecanoyl-CoA <=> 3-Oxotetradecanoyl-CoA. (S)-3-Hydroxytetradecanoyl-CoA + NAD+ <=> 3-Oxotetradecanoyl-CoA + NADH (R04739, EC 1.1.1.211). Catalysed by enoyl-CoA hydratase / long-chain 3-hydroxyacyl-CoA dehydrogenase: Mtpalpha.
Step 8: 3-Oxotetradecanoyl-CoA <=> Lauroyl-CoA + Acetyl-CoA. Lauroyl-CoA + Acetyl-CoA <=> CoA + 3-Oxotetradecanoyl-CoA (R03858, EC 2.3.1.16). Catalysed by acetyl-CoA acyltransferase 2: yip2; acetyl-CoA acyltransferase: Mtpbeta.
Step 9: Lauroyl-CoA => 2-trans-Dodecenoyl-CoA. Lauroyl-CoA + FAD <=> 2-trans-Dodecenoyl-CoA + FADH2 (R03857, EC 1.3.3.6, 1.3.8.7). Catalysed by acyl-CoA oxidase: 100644825, 100646491, 100648955, 100649142, 100649153, 100649275, 100649394; acyl-CoA dehydrogenase: Mcad.
Step 10: 2-trans-Dodecenoyl-CoA <=> (S)-3-Hydroxydodecanoyl-CoA. (S)-3-Hydroxydodecanoyl-CoA <=> 2-trans-Dodecenoyl-CoA + H2O (R04170, EC 4.2.1.17). Catalysed by enoyl-CoA hydratase: Echs1; enoyl-CoA hydratase / long-chain 3-hydroxyacyl-CoA dehydrogenase: Mtpalpha.
Step 11: (S)-3-Hydroxydodecanoyl-CoA <=> 3-Oxododecanoyl-CoA. (S)-3-Hydroxydodecanoyl-CoA + NAD+ <=> 3-Oxododecanoyl-CoA + NADH + H+ (R04741, EC 1.1.1.211). Catalysed by enoyl-CoA hydratase / long-chain 3-hydroxyacyl-CoA dehydrogenase: Mtpalpha.
Step 12: 3-Oxododecanoyl-CoA <=> Decanoyl-CoA + Acetyl-CoA. Decanoyl-CoA + Acetyl-CoA <=> CoA + 3-Oxododecanoyl-CoA (R04742, EC 2.3.1.16). Catalysed by acetyl-CoA acyltransferase 2: yip2; acetyl-CoA acyltransferase: Mtpbeta.
Step 13: Decanoyl-CoA => trans-Dec-2-enoyl-CoA. Decanoyl-CoA + FAD <=> trans-Dec-2-enoyl-CoA + FADH2 (R04754, EC 1.3.3.6, 1.3.8.7). Catalysed by acyl-CoA oxidase: 100644825, 100646491, 100648955, 100649142, 100649153, 100649275, 100649394; acyl-CoA dehydrogenase: Mcad.
Step 14: trans-Dec-2-enoyl-CoA <=> (S)-Hydroxydecanoyl-CoA. (S)-Hydroxydecanoyl-CoA <=> trans-Dec-2-enoyl-CoA + H2O (R04744, EC 4.2.1.17). Catalysed by enoyl-CoA hydratase: Echs1; enoyl-CoA hydratase / long-chain 3-hydroxyacyl-CoA dehydrogenase: Mtpalpha.
Step 15: (S)-Hydroxydecanoyl-CoA <=> 3-Oxodecanoyl-CoA. (S)-Hydroxydecanoyl-CoA + NAD+ <=> 3-Oxodecanoyl-CoA + NADH + H+ (R04743, EC 1.1.1.211). Catalysed by enoyl-CoA hydratase / long-chain 3-hydroxyacyl-CoA dehydrogenase: Mtpalpha.
Step 16: 3-Oxodecanoyl-CoA <=> Octanoyl-CoA + Acetyl-CoA. Octanoyl-CoA + Acetyl-CoA <=> CoA + 3-Oxodecanoyl-CoA (R03778, EC 2.3.1.16). Catalysed by acetyl-CoA acyltransferase 2: yip2; acetyl-CoA acyltransferase: Mtpbeta.
Step 17: Octanoyl-CoA => trans-Oct-2-enoyl-CoA. Octanoyl-CoA + FAD <=> trans-Oct-2-enoyl-CoA + FADH2 (R03777, EC 1.3.3.6, 1.3.8.7). Catalysed by acyl-CoA oxidase: 100644825, 100646491, 100648955, 100649142, 100649153, 100649275, 100649394; acyl-CoA dehydrogenase: Mcad.
Step 18: trans-Oct-2-enoyl-CoA <=> (S)-3-Hydroxyoctanoyl-CoA. (S)-3-Hydroxyoctanoyl-CoA <=> trans-Oct-2-enoyl-CoA + H2O (R04746, EC 4.2.1.17). Catalysed by enoyl-CoA hydratase: Echs1; enoyl-CoA hydratase / long-chain 3-hydroxyacyl-CoA dehydrogenase: Mtpalpha.
Step 19: (S)-3-Hydroxyoctanoyl-CoA <=> 3-Oxooctanoyl-CoA. (S)-3-Hydroxyoctanoyl-CoA + NAD+ <=> 3-Oxooctanoyl-CoA + NADH + H+ (R04745, EC 1.1.1.211). Catalysed by enoyl-CoA hydratase / long-chain 3-hydroxyacyl-CoA dehydrogenase: Mtpalpha.
Step 20: 3-Oxooctanoyl-CoA <=> Hexanoyl-CoA + Acetyl-CoA. Hexanoyl-CoA + Acetyl-CoA <=> CoA + 3-Oxooctanoyl-CoA (R04747, EC 2.3.1.16). Catalysed by acetyl-CoA acyltransferase 2: yip2; acetyl-CoA acyltransferase: Mtpbeta.
Step 21: Hexanoyl-CoA => trans-Hex-2-enoyl-CoA. Hexanoyl-CoA + FAD <=> trans-Hex-2-enoyl-CoA + FADH2 (R04751, EC 1.3.3.6, 1.3.8.1, 1.3.8.5, 1.3.8.7). Catalysed by acyl-CoA oxidase: 100644825, 100646491, 100648955, 100649142, 100649153, 100649275, 100649394; butyryl-CoA dehydrogenase: Arc42 (100644786); acyl-CoA dehydrogenase: Mcad; short-chain 2-methylacyl-CoA dehydrogenase: 100649947.
Step 22: trans-Hex-2-enoyl-CoA <=> (S)-Hydroxyhexanoyl-CoA. (S)-Hydroxyhexanoyl-CoA <=> trans-Hex-2-enoyl-CoA + H2O (R04749, EC 4.2.1.17). Catalysed by enoyl-CoA hydratase: Echs1; enoyl-CoA hydratase / long-chain 3-hydroxyacyl-CoA dehydrogenase: Mtpalpha.
Step 23: (S)-Hydroxyhexanoyl-CoA <=> 3-Oxohexanoyl-CoA. (S)-Hydroxyhexanoyl-CoA + NAD+ <=> 3-Oxohexanoyl-CoA + NADH + H+ (R04748, EC 1.1.1.211). Catalysed by enoyl-CoA hydratase / long-chain 3-hydroxyacyl-CoA dehydrogenase: Mtpalpha.
Step 24: 3-Oxohexanoyl-CoA <=> Butanoyl-CoA + Acetyl-CoA. Acetyl-CoA + Butanoyl-CoA <=> CoA + 3-Oxohexanoyl-CoA (R01177, EC 2.3.1.16, 2.3.1.9). Catalysed by acetyl-CoA C-acetyltransferase: Acat1 (100647249), Acat2 (100648426); acetyl-CoA acyltransferase 2: yip2; acetyl-CoA acyltransferase: Mtpbeta.
Step 25: Butanoyl-CoA <=> Crotonoyl-CoA. Butanoyl-CoA + FAD <=> FADH2 + Crotonoyl-CoA (R01175, EC 1.3.3.6, 1.3.8.1, 1.3.8.7). Catalysed by acyl-CoA oxidase: 100644825, 100646491, 100648955, 100649142, 100649153, 100649275, 100649394; butyryl-CoA dehydrogenase: Arc42; acyl-CoA dehydrogenase: Mcad; short-chain 2-methylacyl-CoA dehydrogenase: 100649947.
Step 26: Crotonoyl-CoA <=> (S)-3-Hydroxybutanoyl-CoA. (S)-3-Hydroxybutanoyl-CoA <=> Crotonoyl-CoA + H2O (R03026, EC 4.2.1.17). Catalysed by enoyl-CoA hydratase: Echs1; enoyl-CoA hydratase / long-chain 3-hydroxyacyl-CoA dehydrogenase: Mtpalpha.
Step 27: (S)-3-Hydroxybutanoyl-CoA <=> Acetoacetyl-CoA. Reaction R01975. No gene is listed for this step.
Step 28: Acetoacetyl-CoA <=> Acetyl-CoA. 2 Acetyl-CoA <=> CoA + Acetoacetyl-CoA (R00238, EC 2.3.1.16, 2.3.1.9). Catalysed by acetyl-CoA C-acetyltransferase: Acat1, Acat2; acetyl-CoA acyltransferase 2: yip2; acetyl-CoA acyltransferase: Mtpbeta.

Reaction sequence 3
Step 1: Acyl-CoA + Acetyl-CoA => 3-Oxoacyl-CoA. Acyl-CoA + Acetyl-CoA <=> CoA + 3-Oxoacyl-CoA (R00391, EC 2.3.1.16). Catalysed by acetyl-CoA acyltransferase 2: yip2; acetyl-CoA acyltransferase: Mtpbeta.
Step 2: 3-Oxoacyl-CoA => (3S)-3-Hydroxyacyl-CoA. (3S)-3-Hydroxyacyl-CoA + NAD+ <=> 3-Oxoacyl-CoA + NADH + H+ (R01778, EC 1.1.1.211). Catalysed by enoyl-CoA hydratase / long-chain 3-hydroxyacyl-CoA dehydrogenase: Mtpalpha.
Step 3: (3S)-3-Hydroxyacyl-CoA => trans-2,3-Dehydroacyl-CoA. (3S)-3-Hydroxyacyl-CoA <=> trans-2,3-Dehydroacyl-CoA + H2O (R02685, EC 4.2.1.17). Catalysed by enoyl-CoA hydratase: Echs1; enoyl-CoA hydratase / long-chain 3-hydroxyacyl-CoA dehydrogenase: Mtpalpha.
Step 4: trans-2,3-Dehydroacyl-CoA => Acyl-CoA. Acyl-CoA + NADP+ <=> trans-2,3-Dehydroacyl-CoA + NADPH + H+ (R07162, EC 1.3.1.38). Catalysed by mitochondrial enoyl-[acyl-carrier protein] reductase / trans-2-enoyl-CoA reductase: 100649045.
Step 5: From the substrate of step 1: Butanoyl-CoA + Acetyl-CoA <=> 3-Oxohexanoyl-CoA. Reaction R01177 (Acat1, Acat2, yip2, Mtpbeta), as in step 24 of reaction sequence 2.
Step 6: 3-Oxohexanoyl-CoA <=> (S)-Hydroxyhexanoyl-CoA. Reaction R04748 (Mtpalpha), as in step 23 of reaction sequence 2.
Step 7: (S)-Hydroxyhexanoyl-CoA <=> trans-Hex-2-enoyl-CoA. Reaction R04749 (Echs1, Mtpalpha), as in step 22 of reaction sequence 2.
Step 8: trans-Hex-2-enoyl-CoA => Hexanoyl-CoA. trans-Hex-2-enoyl-CoA + NADPH + H+ <=> Hexanoyl-CoA + NADP+ (R06985, EC 1.3.1.38). Catalysed by mitochondrial enoyl-[acyl-carrier protein] reductase / trans-2-enoyl-CoA reductase: 100649045.
Step 9: Hexanoyl-CoA + Acetyl-CoA <=> 3-Oxooctanoyl-CoA. Reaction R04747 (yip2, Mtpbeta), as in step 20 of reaction sequence 2.
Step 10: 3-Oxooctanoyl-CoA <=> (S)-3-Hydroxyoctanoyl-CoA. Reaction R04745 (Mtpalpha), as in step 19 of reaction sequence 2.
Step 11: (S)-3-Hydroxyoctanoyl-CoA <=> trans-Oct-2-enoyl-CoA. Reaction R04746 (Echs1, Mtpalpha), as in step 18 of reaction sequence 2.
Step 12: trans-Oct-2-enoyl-CoA => Octanoyl-CoA. Octanoyl-CoA + NADP+ <=> trans-Oct-2-enoyl-CoA + NADPH + H+ (R03776, EC 1.3.1.38). Catalysed by mitochondrial enoyl-[acyl-carrier protein] reductase / trans-2-enoyl-CoA reductase: 100649045.
Step 13: Octanoyl-CoA + Acetyl-CoA <=> 3-Oxodecanoyl-CoA. Reaction R03778 (yip2, Mtpbeta), as in step 16 of reaction sequence 2.
Step 14: 3-Oxodecanoyl-CoA <=> (S)-Hydroxydecanoyl-CoA. Reaction R04743 (Mtpalpha), as in step 15 of reaction sequence 2.
Step 15: (S)-Hydroxydecanoyl-CoA <=> trans-Dec-2-enoyl-CoA. Reaction R04744 (Echs1, Mtpalpha), as in step 14 of reaction sequence 2.
Step 16: trans-Dec-2-enoyl-CoA => Decanoyl-CoA. Decanoyl-CoA + NADP+ <=> trans-Dec-2-enoyl-CoA + NADPH + H+ (R04753, EC 1.3.1.38). Catalysed by mitochondrial enoyl-[acyl-carrier protein] reductase / trans-2-enoyl-CoA reductase: 100649045.
Step 17: Decanoyl-CoA + Acetyl-CoA <=> 3-Oxododecanoyl-CoA. Reaction R04742 (yip2, Mtpbeta), as in step 12 of reaction sequence 2.
Step 18: 3-Oxododecanoyl-CoA <=> (S)-3-Hydroxydodecanoyl-CoA. Reaction R04741 (Mtpalpha), as in step 11 of reaction sequence 2.
Step 19: (S)-3-Hydroxydodecanoyl-CoA <=> 2-trans-Dodecenoyl-CoA. Reaction R04170 (Echs1, Mtpalpha), as in step 10 of reaction sequence 2.
Step 20: 2-trans-Dodecenoyl-CoA => Lauroyl-CoA. Lauroyl-CoA + NADP+ <=> 2-trans-Dodecenoyl-CoA + NADPH + H+ (R03856, EC 1.3.1.38). Catalysed by mitochondrial enoyl-[acyl-carrier protein] reductase / trans-2-enoyl-CoA reductase: 100649045.
Step 21: Lauroyl-CoA + Acetyl-CoA <=> 3-Oxotetradecanoyl-CoA. Reaction R03858 (yip2, Mtpbeta), as in step 8 of reaction sequence 2.
Step 22: 3-Oxotetradecanoyl-CoA <=> (S)-3-Hydroxytetradecanoyl-CoA. Reaction R04739 (Mtpalpha), as in step 7 of reaction sequence 2.
Step 23: (S)-3-Hydroxytetradecanoyl-CoA <=> trans-Tetradec-2-enoyl-CoA. Reaction R04740 (Echs1, Mtpalpha), as in step 6 of reaction sequence 2.
Step 24: trans-Tetradec-2-enoyl-CoA => Tetradecanoyl-CoA. Tetradecanoyl-CoA + NADP+ <=> trans-Tetradec-2-enoyl-CoA + NADPH + H+ (R03989, EC 1.3.1.38). Catalysed by mitochondrial enoyl-[acyl-carrier protein] reductase / trans-2-enoyl-CoA reductase: 100649045.
Step 25: Tetradecanoyl-CoA + Acetyl-CoA <=> 3-Oxopalmitoyl-CoA. Reaction R03991 (yip2, Mtpbeta), as in step 4 of reaction sequence 2.
Step 26: 3-Oxopalmitoyl-CoA <=> (S)-3-Hydroxyhexadecanoyl-CoA. Reaction R04737 (Mtpalpha), as in step 3 of reaction sequence 2.
Step 27: (S)-3-Hydroxyhexadecanoyl-CoA <=> trans-Hexadec-2-enoyl-CoA. Reaction R04738 (Echs1, Mtpalpha), as in step 2 of reaction sequence 2.
Step 28: trans-Hexadec-2-enoyl-CoA => Palmitoyl-CoA. Palmitoyl-CoA + NADP+ <=> trans-Hexadec-2-enoyl-CoA + NADPH + H+ (R01278, EC 1.3.1.38). Catalysed by mitochondrial enoyl-[acyl-carrier protein] reductase / trans-2-enoyl-CoA reductase: 100649045.

Reaction sequence 4
Step 1: (6Z,9Z,12Z,15Z,18Z,21Z)-Tetracosahexaenoyl-CoA => (2E,6Z,9Z,12Z,15Z,18Z,21Z)-Tetracosaheptaenoyl-CoA. (6Z,9Z,12Z,15Z,18Z,21Z)-Tetracosahexaenoyl-CoA + Oxygen <=> (2E,6Z,9Z,12Z,15Z,18Z,21Z)-Tetracosaheptaenoyl-CoA + Hydrogen peroxide (R07934, EC 1.3.3.6). Catalysed by acyl-CoA oxidase: 100644825, 100646491, 100648955, 100649142, 100649153, 100649275, 100649394.
Step 2: (2E,6Z,9Z,12Z,15Z,18Z,21Z)-Tetracosaheptaenoyl-CoA => (3R,6Z,9Z,12Z,15Z,18Z,21Z)-3-Hydroxytetracosahexaenoyl-CoA. (3R,6Z,9Z,12Z,15Z,18Z,21Z)-3-Hydroxytetracosahexaenoyl-CoA <=> (2E,6Z,9Z,12Z,15Z,18Z,21Z)-Tetracosaheptaenoyl-CoA + H2O (R07935, EC 4.2.1.119). Catalysed by (3R)-3-hydroxyacyl-CoA dehydrogenase / 3a,7a,12a-trihydroxy-5b-cholest-24-enoyl-CoA hydratase / enoyl-CoA hydratase 2: Mfe2 (100648641).
Step 3: (3R,6Z,9Z,12Z,15Z,18Z,21Z)-3-Hydroxytetracosahexaenoyl-CoA => (6Z,9Z,12Z,15Z,18Z,21Z)-3-Oxotetracosahexaenoyl-CoA. (3R,6Z,9Z,12Z,15Z,18Z,21Z)-3-Hydroxytetracosahexaenoyl-CoA + NAD+ <=> (6Z,9Z,12Z,15Z,18Z,21Z)-3-Oxotetracosahexaenoyl-CoA + NADH + H+ (R07936, EC 1.1.1.-). Catalysed by (3R)-3-hydroxyacyl-CoA dehydrogenase / 3a,7a,12a-trihydroxy-5b-cholest-24-enoyl-CoA hydratase / enoyl-CoA hydratase 2: Mfe2.
Step 4: (6Z,9Z,12Z,15Z,18Z,21Z)-3-Oxotetracosahexaenoyl-CoA => (4Z,7Z,10Z,13Z,16Z,19Z)-Docosahexaenoyl-CoA. (4Z,7Z,10Z,13Z,16Z,19Z)-Docosahexaenoyl-CoA + Acetyl-CoA <=> CoA + (6Z,9Z,12Z,15Z,18Z,21Z)-3-Oxotetracosahexaenoyl-CoA (R07937, EC 2.3.1.176). Catalysed by sterol carrier protein 2: ScpX (100647066).
Step 5: New starting compound: (6Z,9Z,12Z,15Z,18Z)-Tetracosapentaenoyl-CoA => (2E,6Z,9Z,12Z,15Z,18Z)-Tetracosahexaenoyl-CoA. (6Z,9Z,12Z,15Z,18Z)-Tetracosapentaenoyl-CoA + Oxygen <=> (2E,6Z,9Z,12Z,15Z,18Z)-Tetracosahexaenoyl-CoA + Hydrogen peroxide (R07950, EC 1.3.3.6). Catalysed by acyl-CoA oxidase: 100644825, 100646491, 100648955, 100649142, 100649153, 100649275, 100649394.
Step 6: (2E,6Z,9Z,12Z,15Z,18Z)-Tetracosahexaenoyl-CoA => (3R,6Z,9Z,12Z,15Z,18Z)-3-Hydroxytetracosapentaenoyl-CoA. (3R,6Z,9Z,12Z,15Z,18Z)-3-Hydroxytetracosapentaenoyl-CoA <=> (2E,6Z,9Z,12Z,15Z,18Z)-Tetracosahexaenoyl-CoA + H2O (R07951, EC 4.2.1.119). Catalysed by (3R)-3-hydroxyacyl-CoA dehydrogenase / 3a,7a,12a-trihydroxy-5b-cholest-24-enoyl-CoA hydratase / enoyl-CoA hydratase 2: Mfe2.
Step 7: (3R,6Z,9Z,12Z,15Z,18Z)-3-Hydroxytetracosapentaenoyl-CoA => (6Z,9Z,12Z,15Z,18Z)-3-Oxotetracosapentaenoyl-CoA. (3R,6Z,9Z,12Z,15Z,18Z)-3-Hydroxytetracosapentaenoyl-CoA + NAD+ <=> (6Z,9Z,12Z,15Z,18Z)-3-Oxotetracosapentaenoyl-CoA + NADH + H+ (R07952, EC 1.1.1.-). Catalysed by (3R)-3-hydroxyacyl-CoA dehydrogenase / 3a,7a,12a-trihydroxy-5b-cholest-24-enoyl-CoA hydratase / enoyl-CoA hydratase 2: Mfe2.
Step 8: (6Z,9Z,12Z,15Z,18Z)-3-Oxotetracosapentaenoyl-CoA => (4Z,7Z,10Z,13Z,16Z)-Docosapentaenoyl-CoA. (4Z,7Z,10Z,13Z,16Z)-Docosapentaenoyl-CoA + Acetyl-CoA <=> CoA + (6Z,9Z,12Z,15Z,18Z)-3-Oxotetracosapentaenoyl-CoA (R07953, EC 2.3.1.176). Catalysed by sterol carrier protein 2: ScpX.

Reaction sequence 5
Step 1: Acetyl-CoA => Malonyl-CoA. ATP + Acetyl-CoA + HCO3- <=> ADP + Orthophosphate + Malonyl-CoA (R00742, EC 6.4.1.2). Catalysed by acetyl-CoA carboxylase / biotin carboxylase 1: ACC (100647039).
Step 2: Malonyl-CoA => Malonyl-[acyl-carrier protein]. Malonyl-CoA + Acyl-carrier protein <=> CoA + Malonyl-[acyl-carrier protein] (R01626, EC 2.3.1.39, 2.3.1.85). Catalysed by [acyl-carrier-protein] S-malonyltransferase: beg (100643508); fatty acid synthase, animal type: 100644763, FASN1.
Step 3: From the substrate of step 1: Acetyl-CoA => Acetyl-[acyl-carrier protein]. Acetyl-CoA + Acyl-carrier protein <=> CoA + Acetyl-[acyl-carrier protein] (R01624, EC 2.3.1.85). Catalysed by fatty acid synthase, animal type: 100644763, FASN1.
Step 4: Acetyl-[acyl-carrier protein] + Malonyl-[acyl-carrier protein] => Acetoacetyl-[acp]. Reaction R04355 (100644763, FASN1, 100651277), as in step 1 of reaction sequence 1.

Further reactions
- Hexadecanoic acid => Palmitoyl-CoA. ATP + Hexadecanoic acid + CoA <=> AMP + Palmitoyl-CoA + Diphosphate (R01280, EC 6.2.1.3). Catalysed by long-chain-fatty-acid---CoA ligase: 100643824, Acsl (100648828); long-chain-fatty-acid---CoA ligase: bgm (100649912).
- Hexadecanoyl-[acp] => Hexadecanoic acid. Hexadecanoyl-[acp] + H2O <=> Acyl-carrier protein + Hexadecanoic acid (R01706, EC 2.3.1.85). Catalysed by fatty acid synthase, animal type: 100644763, FASN1.
- Hexadecanoyl-[acp] => 3-Oxostearoyl-[acp]. Hexadecanoyl-[acp] + Malonyl-[acyl-carrier protein] <=> 3-Oxostearoyl-[acp] + Acyl-carrier protein + CO2 (R07762, EC 2.3.1.179, 2.3.1.199). Catalysed by 3-oxoacyl-[acyl-carrier-protein] synthase II: 100651277; elongation of very long chain fatty acids protein 6: 100643669, 100645016, 100645642, Baldspot (100646637), 100647204, 100648002, 100649395, 100649601, 100649787.
- Palmitoyl-CoA => Hexadecanoic acid. Palmitoyl-CoA + H2O <=> CoA + Hexadecanoic acid (R01274, EC 3.1.2.22). Catalysed by palmitoyl-protein thioesterase: Ppt2 (100643780), Ppt1 (100645499).
- Palmitoyl-CoA => 3-Oxostearoyl-CoA. Malonyl-CoA + Palmitoyl-CoA <=> 3-Oxostearoyl-CoA + CoA + CO2 (R07758, EC 2.3.1.199). Catalysed by elongation of very long chain fatty acids protein 6: 100643669, 100645016, 100645642, Baldspot, 100647204, 100648002, 100649395, 100649601, 100649787.
- 3-Oxostearoyl-CoA => 3-Hydroxyoctadecanoyl-CoA. 3-Oxostearoyl-CoA + NADPH + H+ <=> 3-Hydroxyoctadecanoyl-CoA + NADP+ (R07759, EC 1.1.1.330). Catalysed by 17beta-estradiol 17-dehydrogenase / very-long-chain 3-oxoacyl-CoA reductase: 100642272, 100648749.
- 3-Hydroxyoctadecanoyl-CoA => (2E)-Octadecenoyl-CoA. 3-Hydroxyoctadecanoyl-CoA <=> (2E)-Octadecenoyl-CoA + H2O (R07760, EC 4.2.1.134). Catalysed by very-long-chain (3R)-3-hydroxyacyl-CoA dehydratase: Hacd2 (100642777), Hacd1 (100645881).
- (2E)-Octadecenoyl-CoA => Stearoyl-CoA. (2E)-Octadecenoyl-CoA + NADPH + H+ <=> Stearoyl-CoA + NADP+ (R07761, EC 1.3.1.93). Catalysed by very-long-chain enoyl-CoA reductase: Sc2 (100644169).
- Links Stearoyl-CoA and Oleoyl-CoA. Stearoyl-CoA + 2 Ferrocytochrome b5 + Oxygen + 2 H+ <=> Oleoyl-CoA + 2 Ferricytochrome b5 + 2 H2O (R02222, EC 1.14.19.1). Catalysed by stearoyl-CoA desaturase (Delta-9 desaturase): npve (100631047), 100649922, 100650033, 100650274, 105666323.
- L-Palmitoylcarnitine => Palmitoyl-CoA. Palmitoyl-CoA + L-Carnitine <=> CoA + L-Palmitoylcarnitine (R01923, EC 2.3.1.21). Catalysed by carnitine O-palmitoyltransferase 1, liver isoform: whd (100647521); carnitine O-palmitoyltransferase 2: CPT2 (100646454).

Other genes on the map
- bond (100643858): elongation of very long chain fatty acids protein AAEL008004 [K10249; EC 2.3.1.199]
- 100645908: elongation of very long chain fatty acids protein 4 [K10249; EC 2.3.1.199]
- 100642650: elongation of very long chain fatty acids protein AAEL008004 isoform X2 [K10250; EC 2.3.1.199]
- sit (100644219): elongation of very long chain fatty acids protein AAEL008004 [K10250; EC 2.3.1.199]
- 100644456: elongation of very long chain fatty acids protein 1-like [K10250; EC 2.3.1.199]
- 100645831: elongation of very long chain fatty acids protein 1 [K10250; EC 2.3.1.199]
- 100648720: elongation of very long chain fatty acids protein AAEL008004 [K10250; EC 2.3.1.199]
- 100651171: elongation of very long chain fatty acids protein AAEL008004 [K10250; EC 2.3.1.199]
- 100652206: elongation of very long chain fatty acids protein AAEL008004 [K10250; EC 2.3.1.199]
- 105666309: elongation of very long chain fatty acids protein AAEL008004-like [K10250; EC 2.3.1.199]
- 100645670: estradiol 17-beta-dehydrogenase 8 [K13370; EC 1.1.1.62, 1.1.1.239]

Name of this pathway: Fatty acid metabolism - Bombus terrestris (buff-tailed bumblebee)
KEGG pathway bter01212
Class: Pathway map

Modules complete in this genome
- beta-Oxidation, acyl-CoA synthesis (M00086)
- Fatty acid elongation in endoplasmic reticulum (M00415)
- Fatty acid biosynthesis, initiation (M00082)
- Fatty acid biosynthesis, elongation (M00083)
- Fatty acid elongation in mitochondria (M00085)
- beta-Oxidation (M00087)
- beta-Oxidation, peroxisome, VLCFA (M00861)
